Carnobacterium_maltaromaticum_S39_bc39_testmultiplegenomes (TheMEMOLab/SalmonMicrobialGenomeAtlas_SMGA): Pentose and glucuronate interconversions
Organism: Carnobacterium maltaromaticum
6 reactions and 12 genes.
The model file names no subsystems; reactions are grouped by the subsystem or pathway that their identifiers have in BiGG, VMH, KEGG or MetaCyc, so a group may be only a fragment of its pathway.

1. UTP alpha D glucose 1 phosphate uridylyltransferase (R_rxn00213), EC 2.7.7.9
   UTP + D-Glucose 1-phosphate → Diphosphate + UDPglucose  (cytosol)
   Genes: Carnobacterium_maltaromaticum_S39_bc39__testmultiplegenomes.RAST.CDS.3448 or Carnobacterium_maltaromaticum_S39_bc39__testmultiplegenomes.RAST.CDS.3703

2. UDP glucose NAD plus 6 oxidoreductase (R_rxn00211), EC 1.1.1.22
   H2O + 2 NAD+ + UDPglucose ⇌ 3 H+ + 2 NADH + UDP-D-glucuronate  (cytosol)
   Genes: Carnobacterium_maltaromaticum_S39_bc39__testmultiplegenomes.RAST.CDS.4210 or Carnobacterium_maltaromaticum_S39_bc39__testmultiplegenomes.RAST.CDS.3450 or Carnobacterium_maltaromaticum_S39_bc39__testmultiplegenomes.RAST.CDS.3451

3. L Arabitol NADP plus 1 oxidoreductase (R_rxn01291), EC 1.1.1.21
   NADP+ + L Arabinitol ⇌ H+ + NADPH + L-Arabinose  (cytosol)
   Genes: Carnobacterium_maltaromaticum_S39_bc39__testmultiplegenomes.RAST.CDS.1630 or Carnobacterium_maltaromaticum_S39_bc39__testmultiplegenomes.RAST.CDS.4638 or Carnobacterium_maltaromaticum_S39_bc39__testmultiplegenomes.RAST.CDS.4639

4. L ribulose 5 phosphate 3 epimerase (R_rxn02321), EC 5.-.-.-, 5.1.3.1, 5.1.3.22
   L-Ribulose 5-phosphate ⇌ L-Xylulose 5-phosphate  (cytosol)
   Genes: Carnobacterium_maltaromaticum_S39_bc39__testmultiplegenomes.RAST.CDS.2062

5. L ribulose 5 phosphate 4 epimerase (R_rxn04082), EC 5.1.3.4
   L-Ribulose 5-phosphate ⇌ D-Xylulose 5-phosphate  (cytosol)
   Genes: Carnobacterium_maltaromaticum_S39_bc39__testmultiplegenomes.RAST.CDS.2063 or Carnobacterium_maltaromaticum_S39_bc39__testmultiplegenomes.RAST.CDS.2064

6. 3 dehydro L gulonate 6 phosphate carboxy lyase (R_rxn04928), EC 4.1.1.85
   H+ + 3-keto-L-gulonate-6-phosphate → CO2 + L-Xylulose 5-phosphate  (cytosol)
   Genes: Carnobacterium_maltaromaticum_S39_bc39__testmultiplegenomes.RAST.CDS.2061